One subsystem of BiGGr 562_13960, a genome-scale metabolic model of Escherichia coli (genome 562.13960): 12 reactions and 21 genes.
The model file names no subsystems; reactions are grouped by the subsystem or pathway that their identifiers have in BiGG, VMH, KEGG or MetaCyc, so a group may be only a fragment of its pathway.

- 2-demethylmenaquinol-8 + fumarate(2-) => 2-demethylmenaquinone-8 + succinate(2-) in the cytosol. fumarate reductase (EC 1.3.99.1), encoded by JNBFECAK_04154 and JNBFECAK_04153 and JNBFECAK_04155 and JNBFECAK_04156.
- ATP(4-) + coenzyme A(4-) + succinate(2-) <=> ADP(3-) + phosphate + succinyl-CoA(5-) in the cytosol. succinyl-CoA synthetase (ADP-forming) (EC 6.2.1.5), encoded by JNBFECAK_00720 and JNBFECAK_00719. Rhea 17661.
- fumarate(2-) + H2O <=> (S)-malate(2-) in the cytosol. fumarase (EC 4.2.1.2), encoded by JNBFECAK_01614 or JNBFECAK_04121 or JNBFECAK_01613. Rhea 12460.
- (S)-malate(2-) + menaquinone-8 => menaquinol-8 + oxaloacetate(2-) in the cytosol. Malate dehydrogenase (menaquinone 8 as acceptor), encoded by JNBFECAK_02210. Rhea 29087.
- fumarate(2-) + menaquinol-8 => menaquinone-8 + succinate(2-) in the cytosol. fumarate reductase, encoded by JNBFECAK_04154 and JNBFECAK_04153 and JNBFECAK_04155 and JNBFECAK_04156. Rhea 29215.
- acetyl-CoA(4-) + H2O + oxaloacetate(2-) => citrate(3-) + coenzyme A(4-) + hydron in the cytosol. citrate synthase (EC 2.3.3.1, 2.3.3.16, 2.3.3.3), encoded by JNBFECAK_00711. Rhea 16845.
- citrate(3-) => acetate + oxaloacetate(2-) in the cytosol. Citrate lyase (EC 4.1.3.6), encoded by JNBFECAK_00608 and JNBFECAK_00611 and JNBFECAK_00610 and JNBFECAK_00609. Rhea 10760.
- 2-oxoglutarate(2-) + coenzyme A(4-) + NAD(1-) => CO2 + NADH(2-) + succinyl-CoA(5-) in the cytosol. 2-Oxogluterate dehydrogenase (EC 1.2.1.52, 1.2.4.2, 1.8.1.4), encoded by JNBFECAK_00718 and JNBFECAK_00111 and JNBFECAK_00717. Rhea 27786.
- (S)-malate(2-) + ubiquinone-8 => oxaloacetate(2-) + ubiquinol-8 in the cytosol. Malate dehydrogenase (ubiquinone 8 as acceptor), encoded by JNBFECAK_02210. Rhea 29083.
- (S)-malate(2-) + dioxygen => hydrogen peroxide + oxaloacetate(2-) in the cytosol. malate oxidase (EC 1.1.5.4), no gene assigned.
- cis-aconitate(3-) + H2O <=> isocitrate(3-) in the cytosol. aconitase (half-reaction B, Isocitrate hydro-lyase) (EC 4.2.1.3), encoded by JNBFECAK_00113 or JNBFECAK_01305.
- isocitrate(3-) + NADP(3-) <=> 2-oxoglutarate(2-) + CO2 + NADPH(4-) in the cytosol. isocitrate dehydrogenase (NADP) (EC 1.1.1.42), encoded by JNBFECAK_01183.

Genes: JNBFECAK_00711, JNBFECAK_01183, JNBFECAK_04154, JNBFECAK_04153, JNBFECAK_04155, JNBFECAK_04156, JNBFECAK_01614, JNBFECAK_04121, JNBFECAK_01613, JNBFECAK_00608, JNBFECAK_00611, JNBFECAK_00610, JNBFECAK_00609, JNBFECAK_00718, JNBFECAK_00111, JNBFECAK_00717, JNBFECAK_02210, JNBFECAK_00720, JNBFECAK_00719, JNBFECAK_00113, JNBFECAK_01305

Subsystem: Citric Acid Cycle